One subsystem of Path2Models BMID000000140268, a genome-scale metabolic model of Salmonella enterica subsp. enterica serovar Typhi str. Ty2: 2 reactions and 2 genes.
The model assigns no subsystems; reactions are grouped by the KEGG pathway of their KEGG reaction, so a group may be only a fragment of its pathway. Arrows are two-way because the pipeline did not curate directions.

- H(+) + 4-hydroxybenzoate + hydroquinone <-> 4-Hydroxyphenyl-4-hydroxybenzoate + H2O in the intracellular. R09105 (EC 3.1.1.-), encoded by t2370.
- H(+) + NADH(2-) + 4'-hydroxyacetophenone <-> 4-(1-hydroxyethyl)phenol + NAD(+) in the intracellular. R06891 (EC 1.1.1.-), encoded by t1461.

Genes: t2370, t1461

Subsystem: Bisphenol degradation